Ascorbate and aldarate metabolism - Mesorhizobium sp. Pch-S
KEGG pathway mesp00053
Organism: Mesorhizobium sp. Pch-S (Prokaryotes > Bacteria > Alphaproteobacteria > Mesorhizobium)
Derived from the reference map by orthology, which does not show that the pathway is active here.
Class: Metabolism > Carbohydrate metabolism

UDP-GlcA/GalA biosynthesis, UDP-Glc => UDP-GlcA => UDP-GalA (module M00999, complete in this genome):
Step 1: UDP-glucose => UDP-glucuronate. UDP-glucose + H2O + 2 NAD+ <=> UDP-glucuronate + 2 NADH + 2 H+ (R00286, EC 1.1.1.22). Catalysed by UDPglucose 6-dehydrogenase: C1M53_01210, C1M53_17215.
Step 2: UDP-glucuronate <=> UDP-D-galacturonate (R01385, EC 5.1.3.6). Catalysed by UDP-glucuronate 4-epimerase: C1M53_01320.

Further reactions:
  L-Galactose => L-Galactono-1,4-lactone. L-Galactose + NAD+ <=> L-Galactono-1,4-lactone + NADH + H+ (R07675, EC 1.1.1.122). Catalysed by D-threo-aldose 1-dehydrogenase: C1M53_16640.
  D-Glucuronolactone <=> D-Glucarate. D-Glucuronolactone + NAD+ + 2 H2O <=> D-Glucarate + NADH + H+ (R02957, EC 1.2.1.3). Catalysed by aldehyde dehydrogenase (NAD+): C1M53_03060, C1M53_05335, C1M53_21185.
  D-Glucarate <=> 5-Dehydro-4-deoxy-D-glucarate. D-Glucarate <=> 5-Dehydro-4-deoxy-D-glucarate + H2O (R02752, EC 4.2.1.40). Catalysed by glucarate dehydratase: C1M53_08820.
  2,5-Dioxopentanoate <=> 2-Oxoglutarate. 2,5-Dioxopentanoate + NADP+ + H2O <=> 2-Oxoglutarate + NADPH + H+ (R00264, EC 1.2.1.26, 1.2.1.3). Catalysed by aldehyde dehydrogenase (NAD+): C1M53_03060, C1M53_05335, C1M53_21185; 2,5-dioxopentanoate dehydrogenase: C1M53_22655.
  5-Dehydro-4-deoxy-D-glucarate <=> 2-Hydroxy-3-oxopropanoate + Pyruvate. 5-Dehydro-4-deoxy-D-glucarate <=> Pyruvate + 2-Hydroxy-3-oxopropanoate (R02754, EC 4.1.2.20). Catalysed by 2-dehydro-3-deoxyglucarate aldolase: C1M53_03315.
  2-Hydroxy-3-oxopropanoate + Pyruvate <=> 2-Dehydro-3-deoxy-D-glucarate (R03277, EC 4.1.2.20). Catalysed by 2-dehydro-3-deoxyglucarate aldolase: C1M53_03315.
  D-Glucarate <=> 2-Dehydro-3-deoxy-D-glucarate. D-Glucarate <=> 2-Dehydro-3-deoxy-D-glucarate + H2O (R08056, EC 4.2.1.40). Catalysed by glucarate dehydratase: C1M53_08820.
  D-Galactaro-1,4-lactone <=> 5-Dehydro-4-deoxy-D-glucarate (R10847, EC 5.5.1.27). Catalysed by D-galactarolactone cycloisomerase: C1M53_17420.
  3-Dehydro-L-gulonate => 3-Dehydro-L-gulonate 6-phosphate. 3-Dehydro-L-gulonate + ATP <=> 3-Dehydro-L-gulonate 6-phosphate + ADP (R07127, EC 2.7.1.53). Catalysed by L-xylulokinase: C1M53_03780.

Modules complete in this genome:
  UDP-GlcA/GalA biosynthesis, UDP-Glc => UDP-GlcA => UDP-GalA (M00999)
